Pathway: Bacterial chemotaxis - Buchnera aphidicola Ua (Uroleucon ambrosiae)
KEGG pathway buh02030
Organism: Buchnera aphidicola Ua (Uroleucon ambrosiae) (Prokaryotes > Bacteria > Enterobacteria > Buchnera)
The steps and any description are KEGG's general ones. This genome's genes are matched to them by orthology.
Class: Cellular Processes > Cell motility

## Genes
* fliG (BUAMB_070): flagellar motor switch protein FliG [K02410]
* fliM (BUAMB_075): flagellar motor switch protein FliM [K02416]
* fliN (BUAMB_076): flagellar motor switch protein FliN [K02417]
